Cardiolipin Biosynthesis CL(18:1(11Z)/22:6(4Z,7Z,10Z,13Z,16Z,19Z)/22:5(7Z,10Z,13Z,16Z,19Z)/22:6(4Z,7Z,10Z,13Z,16Z,19Z)) (SMP0070776, PW071792)

Organism: Mus musculus
Category: Metabolic

Description:
Cardiolipin (CL) is an important component of the inner mitochondrial membrane where it constitutes about 20% of the total lipid composition. It is essential for the optimal function of numerous enzymes that are involved in mitochondrial energy metabolism (Wikipedia). Cardiolipin biosynthesis occurs mainly in the mitochondria, but there also exists an alternative synthesis route for CDP-diacylglycerol that takes place in the endoplasmic reticulum. This second route may supplement this pathway. All membrane-localized enzymes are coloured dark green in the image. First, dihydroxyacetone phosphate (or glycerone phosphate) from glycolysis is used by the cytosolic enzyme glycerol-3-phosphate dehydrogenase [NAD(+)] to synthesize sn-glycerol 3-phosphate. Second, the mitochondrial outer membrane enzyme glycerol-3-phosphate acyltransferase esterifies an acyl-group to the sn-1 position of sn-glycerol 3-phosphate to form 1-acyl-sn-glycerol 3-phosphate (lysophosphatidic acid or LPA). Third, the enzyme 1-acyl-sn-glycerol-3-phosphate acyltransferase converts LPA into phosphatidic acid (PA or 1,2-diacyl-sn-glycerol 3-phosphate) by esterifying an acyl-group to the sn-2 position of the glycerol backbone. PA is then transferred to the inner mitochondrial membrane to continue cardiolipin synthesis. Fourth, magnesium-dependent phosphatidate cytidylyltransferase catalyzes the conversion of PA into CDP-diacylglycerol. Fifth, CDP-diacylglycerol--glycerol-3-phosphate 3-phosphatidyltransferase synthesizes phosphatidylglycerophosphate (PGP). Sixth, phosphatidylglycerophosphatase and protein-tyrosine phosphatase dephosphorylates PGP to form phosphatidylglycerol (PG). Last, cardiolipin synthase catalyzes the synthesis of cardiolipin by transferring a phosphatidyl group from a second CDP-diacylglycerol to PG. It requires a divalent metal cation cofactor.

Reactions:
1. NADH + Dihydroxyacetone phosphate + Hydrogen Ion => NAD + Glycerol 3-phosphate; enzyme: Glycerol-3-phosphate dehydrogenase [NAD(+)], cytoplasmic (Gpd1)
2. Glycerol 3-phosphate + cis-Vaccenoyl-CoA => Coenzyme A + LPA(18:1(11Z)/0:0); enzyme: Glycerol-3-phosphate acyltransferase 1, mitochondrial (Gpam)
3. Docosahexaenoyl-CoA + LPA(18:1(11Z)/0:0) => Coenzyme A + PA(18:1(11Z)/22:6(4Z,7Z,10Z,13Z,16Z,19Z)); enzyme: 1-acyl-sn-glycerol-3-phosphate acyltransferase epsilon (Agpat5)
4. Transport: PA(18:1(11Z)/22:6(4Z,7Z,10Z,13Z,16Z,19Z)) [Mitochondrial Outer Membrane] => PA(18:1(11Z)/22:6(4Z,7Z,10Z,13Z,16Z,19Z)) [Mitochondrial Inner Membrane]
5. Cytidine triphosphate + PA(18:1(11Z)/22:6(4Z,7Z,10Z,13Z,16Z,19Z)) => CDP-DG(18:1(11Z)/22:6(4Z,7Z,10Z,13Z,16Z,19Z)) + Pyrophosphate; enzyme: Phosphatidate cytidylyltransferase 2 (Cds2); EC 2.7.7.41
6. CDP-DG(18:1(11Z)/22:6(4Z,7Z,10Z,13Z,16Z,19Z)) + Glycerol 3-phosphate => Cytidine monophosphate + PGP(18:1(11Z)/22:6(4Z,7Z,10Z,13Z,16Z,19Z)); enzyme: CDP-diacylglycerol--glycerol-3-phosphate 3-phosphatidyltransferase, mitochondrial (Pgs1); EC 2.7.8.5
7. Water + PGP(18:1(11Z)/22:6(4Z,7Z,10Z,13Z,16Z,19Z)) => Phosphate + PG(18:1(11Z)/22:6(4Z,7Z,10Z,13Z,16Z,19Z)); enzyme: Phosphatidylglycerophosphatase and protein-tyrosine phosphatase 1 (Ptpmt1)
8. CDP-DG(22:5(7Z,10Z,13Z,16Z,19Z)/22:6(4Z,7Z,10Z,13Z,16Z,19Z)) + PG(18:1(11Z)/22:6(4Z,7Z,10Z,13Z,16Z,19Z)) => Cytidine monophosphate + CL(18:1(11Z)/22:6(4Z,7Z,10Z,13Z,16Z,19Z)/22:5(7Z,10Z,13Z,16Z,19Z)/22:6(4Z,7Z,10Z,13Z,16Z,19Z)); enzyme: Cardiolipin synthase (CMP-forming) (Crls1)

Linked pathways:
Glycolysis via Dihydroxyacetone phosphate

Proteins:
Glycerol-3-phosphate acyltransferase 1, mitochondrial (Gpam, Q61586); Phosphatidylglycerophosphatase and protein-tyrosine phosphatase 1 (Ptpmt1, Q66GT5); CDP-diacylglycerol--glycerol-3-phosphate 3-phosphatidyltransferase, mitochondrial (Pgs1, Q8BHF7); Phosphatidate cytidylyltransferase 2 (Cds2, Q99L43); 1-acyl-sn-glycerol-3-phosphate acyltransferase epsilon (Agpat5, Q9D1E8); Cardiolipin synthase (CMP-forming) (Crls1, Q80ZM8); Glycerol-3-phosphate dehydrogenase [NAD(+)], cytoplasmic (Gpd1, P13707)

Metabolites:
CDP-DG(18:1(11Z)/22:6(4Z,7Z,10Z,13Z,16Z,19Z)); CDP-DG(22:5(7Z,10Z,13Z,16Z,19Z)/22:6(4Z,7Z,10Z,13Z,16Z,19Z)); CL(18:1(11Z)/22:6(4Z,7Z,10Z,13Z,16Z,19Z)/22:5(7Z,10Z,13Z,16Z,19Z)/22:6(4Z,7Z,10Z,13Z,16Z,19Z)); Coenzyme A; Cytidine monophosphate; Cytidine triphosphate; Dihydroxyacetone phosphate; Docosahexaenoyl-CoA; Glycerol 3-phosphate; Hydrogen Ion; LPA(18:1(11Z)/0:0); NAD; NADH; PA(18:1(11Z)/22:6(4Z,7Z,10Z,13Z,16Z,19Z)); PG(18:1(11Z)/22:6(4Z,7Z,10Z,13Z,16Z,19Z)); PGP(18:1(11Z)/22:6(4Z,7Z,10Z,13Z,16Z,19Z)); Phosphate; Pyrophosphate; Water; cis-Vaccenoyl-CoA